One subsystem of Eco_iAF1260 (opencobra/cobratoolbox), a genome-scale metabolic model of Escherichia coli str. K-12 substr. MG1655: 44 reactions and 39 genes.

1. acetylornithine deacetylase, EC 3.5.1.14, 3.5.1.16
   N2 Acetyl L ornithine + H2O => Acetate + Ornithine  (cytosol)
   Genes: argE [b3957]

2. ornithine carbamoyltransferase, EC 2.1.3.3
   Carbamoyl_phosphate + Ornithine <=> L_Citrulline + H + Phosphate  (cytosol)
   Genes: argI [b4254] or argF [b0273]

3. argininosuccinate synthase, EC 6.3.4.5
   L_Aspartate + ATP + L_Citrulline => AMP + N omega L Arginino succinate + H + Diphosphate  (cytosol)
   Genes: argG [b3172]

4. argininosuccinate lyase, EC 4.3.2.1
   N omega L Arginino succinate <=> L_Arginine + Fumarate  (cytosol)
   Genes: argH [b3960]

5. arginine decarboxylase, EC 4.1.1.19
   L_Arginine + H => Agmatine + CO2  (cytosol)
   Genes: adiA [b4117]

6. agmatinase, EC 3.5.3.11
   Agmatine + H2O => Putrescine + Urea  (cytosol)
   Genes: speB [b2937]

7. Putrescine Transaminase, EC 2.6.1.29, 2.6.1.82
   2_Oxoglutarate + Putrescine => 4_Aminobutanal + L_Glutamate  (cytosol)
   Genes: patA [b3073]

8. Aminobutyraldehyde dehydrogenase, EC 1.2.1.-, 1.2.1.19, 1.2.1.3
   4_Aminobutanal + H2O + Nicotinamide adenine dinucleotide => 4_Aminobutanoate + 2 H + Nicotinamide adenine dinucleotide reduced  (cytosol)
   Genes: patD [b1444]

9. 4 aminobutyrate transaminase, EC 2.6.1.19
   4_Aminobutanoate + 2_Oxoglutarate => L_Glutamate + Succinic_semialdehyde  (cytosol)
   Genes: gabT [b2662] or puuE [b1302]

10. N acetylglutamate synthase, EC 2.3.1.1
   Acetyl_CoA + L_Glutamate => N Acetyl L glutamate + Coenzyme_A + H  (cytosol)
   Genes: argA [b2818]

11. acetylglutamate kinase, EC 2.7.2.8
   N Acetyl L glutamate + ATP => N Acetyl L glutamyl 5 phosphate + ADP  (cytosol)
   Genes: argB [b3959]

12. N acetyl g glutamyl phosphate reductase, EC 1.2.1.38
   N Acetyl L glutamate 5 semialdehyde + Nicotinamide adenine dinucleotide phosphate + Phosphate <=> N Acetyl L glutamyl 5 phosphate + H + Nicotinamide adenine dinucleotide phosphate reduced  (cytosol)
   Genes: argC [b3958]

13. acetylornithine transaminase, EC 2.6.1.11
   N2 Acetyl L ornithine + 2_Oxoglutarate <=> N Acetyl L glutamate 5 semialdehyde + L_Glutamate  (cytosol)
   Genes: argD [b3359] or astC [b1748]

14. N acetylornithine deacetylase
   N Acetyl L glutamate 5 semialdehyde + H2O => Acetate + L Glutamate 5 semialdehyde  (cytosol)
   Genes: argE [b3957]

15. L glutamate 5 semialdehyde dehydratase spontaneous
   L Glutamate 5 semialdehyde => 1 Pyrroline 5 carboxylate + H2O + H  (cytosol)
   Genes: none (spontaneous)

16. 1 pyrroline 5 carboxylate dehydrogenase, EC 1.2.1.88, 1.5.1.12
   1 Pyrroline 5 carboxylate + 2 H2O + Nicotinamide adenine dinucleotide => L_Glutamate + H + Nicotinamide adenine dinucleotide reduced  (cytosol)
   Genes: putA [b1014] Closed in the default model.

17. glutamate 5 kinase, EC 2.7.2.11
   ATP + L_Glutamate => ADP + L Glutamate 5 phosphate  (cytosol)
   Genes: proB [b0242]

18. glutamate 5 semialdehyde dehydrogenase, EC 1.2.1.41
   L Glutamate 5 phosphate + H + Nicotinamide adenine dinucleotide phosphate reduced => L Glutamate 5 semialdehyde + Nicotinamide adenine dinucleotide phosphate + Phosphate  (cytosol)
   Genes: proA [b0243]

19. 2 keto 4 methylthiobutyrate transamination, EC 2.6.1.5, 2.6.1.57
   2 keto 4 methylthiobutyrate + L_Glutamate => 2_Oxoglutarate + L_Methionine  (cytosol)

20. Succinylornithine transaminase, EC 2.6.1.81
   2_Oxoglutarate + N2 Succinyl L ornithine => L_Glutamate + N2 Succinyl L glutamate 5 semialdehyde  (cytosol)
   Genes: astC [b1748]

21. Succinylglutamic semialdehyde dehydrogenase, EC 1.2.1.71
   H2O + Nicotinamide adenine dinucleotide + N2 Succinyl L glutamate 5 semialdehyde => 2 H + Nicotinamide adenine dinucleotide reduced + N2 Succinyl L glutamate  (cytosol)
   Genes: astD [b1746]

22. Succinylglutamate desuccinylase, EC 3.5.1.96
   H2O + N2 Succinyl L glutamate => L_Glutamate + Succinate  (cytosol)
   Genes: astE [b1744]

23. pyrroline 5 carboxylate reductase, EC 1.5.1.2
   1 Pyrroline 5 carboxylate + 2 H + Nicotinamide adenine dinucleotide phosphate reduced => Nicotinamide adenine dinucleotide phosphate + L_Proline  (cytosol)
   Genes: proC [b0386]

24. Proline dehydrogenase, EC 1.5.-.-, 1.5.99.8
   Flavin adenine dinucleotide oxidized + L_Proline => 1 Pyrroline 5 carboxylate + Flavin adenine dinucleotide reduced + H  (cytosol)
   Genes: putA [b1014] Closed in the default model.

25. succinate semialdehyde dehydrogenase NAD, EC 1.2.1.16, 1.2.1.24
   H2O + Nicotinamide adenine dinucleotide + Succinic_semialdehyde => 2 H + Nicotinamide adenine dinucleotide reduced + Succinate  (cytosol)

26. succinate semialdehyde dehydrogenase NADP, EC 1.2.1.16, 1.2.1.79
   H2O + Nicotinamide adenine dinucleotide phosphate + Succinic_semialdehyde => 2 H + Nicotinamide adenine dinucleotide phosphate reduced + Succinate  (cytosol)
   Genes: gabD [b2661]

27. spermidine synthase, EC 2.5.1.16
   S_Adenosylmethioninamine + Putrescine => 5_Methylthioadenosine + H + Spermidine  (cytosol)
   Genes: speE [b0121]

28. methylthioadenosine nucleosidase, EC 3.2.2.16, 3.2.2.9
   5_Methylthioadenosine + H2O => 5 Methylthio D ribose + Adenine  (cytosol)
   Genes: mtn [b0159]

29. 5 methylthioribose kinase, EC 2.7.1.100
   5 Methylthio D ribose + ATP => 5 Methylthio 5 deoxy D ribose 1 phosphate + ADP + H  (cytosol)

30. 5 methylthioribose 1 phosphate isomerase, EC 5.3.1.23
   5 Methylthio 5 deoxy D ribose 1 phosphate <=> 5 Methylthio 5 deoxy D ribulose 1 phosphate  (cytosol)

31. 5 Methylthio 5 deoxy D ribulose 1 phosphate dehydratase, EC 4.2.1.109
   5 Methylthio 5 deoxy D ribulose 1 phosphate => 2 3 diketo 5 methylthio 1 phosphopentane + H2O  (cytosol)

32. 2 3 diketo 5 methylthio 1 phosphopentane degradation reaction
   2 3 diketo 5 methylthio 1 phosphopentane + H2O + O2 => 2 keto 4 methylthiobutyrate + Formate + 2 H + Phosphate  (cytosol)

33. 2 3 diketo 5 methylthio 1 phosphopentane degradation reaction
   2 3 diketo 5 methylthio 1 phosphopentane + 3 H2O + 2 Nicotinamide adenine dinucleotide => 2 keto 4 methylthiobutyrate + Formate + 4 H + 2 Nicotinamide adenine dinucleotide reduced + Phosphate  (cytosol)

34. Glutathionylspermidine synthetase, EC 6.3.1.8, 6.3.1.9
   ATP + Reduced_glutathione + Spermidine => ADP + Glutathionylspermidine + H + Phosphate  (cytosol)
   Genes: gss [b2988]

35. Glutathionylspermidine amidase, EC 3.5.1.-, 3.5.1.78
   Glutathionylspermidine + H2O => Reduced_glutathione + Spermidine  (cytosol)
   Genes: gss [b2988]

36. Spermidine acetyltransferase, EC 2.3.1.57
   Acetyl_CoA + Spermidine => N1_Acetylspermidine + Coenzyme_A + H  (cytosol)
   Genes: speG [b1584]

37. Spermidine acetyltransferase N8, EC 2.3.1.57, 2.6.1.29
   Acetyl_CoA + Spermidine => Coenzyme_A + H + N8_Acetylspermidine  (cytosol)
   Genes: speG [b1584]

38. Arginine succinyltransferase, EC 2.3.1.109
   L_Arginine + Succinyl_CoA => Coenzyme_A + H + N2 Succinyl L arginine  (cytosol)
   Genes: astA [b1747]

39. Succinylarginine dihydrolase, EC 3.5.3.23
   2 H2O + 2 H + N2 Succinyl L arginine => CO2 + 2 Ammonium + N2 Succinyl L ornithine  (cytosol)
   Genes: astB [b1745]

40. Ornithine Decarboxylase, EC 4.1.1.17
   H + Ornithine => CO2 + Putrescine  (cytosol)
   Genes: speC [b2965] or speF [b0693]

41. adenosylmethionine decarboxylase, EC 4.1.1.50
   S Adenosyl L methionine + H => S_Adenosylmethioninamine + CO2  (cytosol)
   Genes: speD [b0120]

42. aminopeptidase pro gly
   H2O + L_Prolinylglycine => Glycine + L_Proline  (cytosol)
   Genes: pepB [b2523] or pepA [b4260] or pepD [b0237] or pepN [b0932]

43. arginine decarboxylase, EC 4.1.1.19
   L_Arginine + H => Agmatine + CO2  (periplasm)
   Genes: speA [b2938]

44. carbamoyl phosphate synthase glutamine hydrolysing, EC 6.3.5.5
   2 ATP + L_Glutamine + H2O + Bicarbonate => 2 ADP + Carbamoyl_phosphate + L_Glutamate + 2 H + Phosphate  (cytosol)
   Genes: carA [b0032] and carB [b0033]

Genes: gabT, puuE, patD, argB, argA, argE, argD, astC, speD, speB, argC, pepB, pepA, pepD, pepN, adiA, speA, argH, argG, astA, carA, carB, proA, proB, gss, mtn, argI, argF, speC, speF, putA, proC, patA, astB, astE, astD, speG, speE, gabD

Subsystem: Arginine and Proline Metabolism